Glycerophospholipid metabolism in Caldibacillus thermoamylovorans (part 1 of 2)
Subsystem of Bacillus_thermoamylovorans (opencobra/cobratoolbox), a genome-scale metabolic model of Caldibacillus thermoamylovorans. It holds 183 reactions and 25 genes.

reaction | equation | compartment | EC | gene rule | PMID
AIHPDCOATA: 14-methyl-hexa-decanoyl-ACP[acyl-carrier-protein] transferase | CoA + 14-methyl-hexa-decanoyl-ACP <-> acyl carrier protein + fa12coa,Anteiso-C17:0 CoA Anteisoheptadecanoyl-CoA | cytosol | - | g.239847.CDS.1871 | -
2MBCOATA: 2-methylbutanoyl-CoA[acyl-carrier-protein] transferase | 2-methylbutanoyl-CoA(4-) + acyl carrier protein <-> CoA + 2-methylbutanoyl-ACP,2-methylbutyryl-ACP | cytosol | - | g.239847.CDS.1871 | -
AIPDCOATA: 12-methyl-tetra-decanoyl-ACP[acyl-carrier-protein] transferase | CoA + 12-methyl-tetra-decanoyl-ACP <-> acyl carrier protein + fa4coa,Anteiso-C15:0 CoA Anteisopentadecanoyl-CoA | cytosol | - | g.239847.CDS.1871 | -
IBCOATA: 2-methylpropionyl-CoA[acyl-carrier-protein] transferase | acyl carrier protein + isobutyryl-CoA(4-) <-> CoA + 2-methylpropionyl-ACP,isobutyryl-ACP | cytosol | - | g.239847.CDS.1871 | -
IHDCOATA: 14-methyl-pentadecanoyl-ACP[acyl-carrier-protein] transferase | CoA + 14-methyl-pentadecanoyl-ACP <-> acyl carrier protein + fa6coa,Iso-C16:0 CoA Isohexadecanoyl-CoA | cytosol | - | g.239847.CDS.1871 | -
IHPDCOATA: 15-methyl-hexa-decanoyl-ACP[acyl-carrier-protein] transferase | CoA + 15-methyl-hexa-decanoyl-ACP <-> acyl carrier protein + fa11coa, Iso-C17:0 CoA Isoheptadecanoyl-CoA | cytosol | - | g.239847.CDS.1871 | -
IPDCOATA: 13-methyl-tetra-decanoyl-ACP[acyl-carrier-protein] transferase | CoA + 13-methyl-tetra-decanoyl-ACP <-> acyl carrier protein + fa3coa,Iso-C15:0 CoA Isopentadecanoyl-CoA | cytosol | - | g.239847.CDS.1871 | -
ITDCOATA: 12-methyl-tridecanoyl-ACP[acyl-carrier-protein] transferase | CoA + 12-methyl-tridecanoyl-ACP <-> acyl carrier protein + fa1coa,Iso-C14:0 CoA Isotetradecanoyl-CoA | cytosol | - | g.239847.CDS.1871 | -
IVCOATA: 3-methylbutanoyl-CoA[acyl-carrier-protein] transferase | acyl carrier protein + Isovaleryl-CoA <-> CoA + 3-methylbutanoyl-ACP,isovaleryl-ACP | cytosol | - | g.239847.CDS.1871 | -
PMTCOATA: hexadecanoyl-ACP[acyl-carrier-protein] transferase | CoA + Palmitoyl-ACP (n-C16:0ACP) <-> acyl carrier protein + Palmitoyl-CoA (n-C16:0CoA) | cytosol | - | g.239847.CDS.1871 | -
STCOATA: stearyl-ACP[acyl-carrier-protein] transferase | CoA + Octadecanoyl-ACP (n-C18:0ACP) <-> acyl carrier protein + Stearoyl-CoA (n-C18:0CoA) | cytosol | - | g.239847.CDS.1871 | -
TDCOATA: tetradecanoyl-ACP[acyl-carrier-protein] transferase | CoA + Myristoyl-ACP (n-C14:0ACP) <-> acyl carrier protein + Tetradecanoyl-CoA (n-C14:0CoA) | cytosol | - | g.239847.CDS.1871 | -
ACOAAGPAT140: myristoyl-1-acylglycerol-3-phosphate O-acyltransferase | Tetradecanoyl-CoA (n-C14:0CoA) + 1-tetradecanoyl-sn-glycerol 3-phosphate -> CoA + 1,2-ditetradecanoyl-sn-glycerol 3-phosphate | cytosol | - | g.239847.CDS.2974 or g.239847.CDS.2589 | -
DASYN140: CDP-diacylglycerol synthetase (n-C14:0) | H+ + 1,2-ditetradecanoyl-sn-glycerol 3-phosphate + CTP -> Diphosphate + CDP-1,2-ditetradecanoylglycerol | cytosol | 2.7.7.41 | g.239847.CDS.1954 | -
PGSA140: Phosphatidylglycerol synthase (n-C14:0) | CDP-1,2-ditetradecanoylglycerol + Glycerol 3-phosphate -> H+ + CMP + Phosphatidylglycerophosphate (ditetradecanoyl, n-C14:0) | cytosol | - | g.239847.CDS.1102 | -
PSSA140: Phosphatidylserine syntase (n-C14:0) | L-serine + CDP-1,2-ditetradecanoylglycerol -> H+ + CMP + phosphatidylserine (ditetradecanoyl, n-C14:0) | cytosol | - | g.239847.CDS.2573 | -
PSD140: Phosphatidylserine decarboxylase (n-C14:0) | H+ + phosphatidylserine (ditetradecanoyl, n-C14:0) -> CO2 + phosphatidylethanolamine (ditetradecanoyl, n-C14:0) | cytosol | - | g.239847.CDS.2524 | -
ACOAAGPAT180: stearoyl-1-acylglycerol-3-phosphate O-acyltransferase | Stearoyl-CoA (n-C18:0CoA) + 1-octadecanoyl-sn-glycerol 3-phosphate -> CoA + 1,2-dioctadecanoyl-sn-glycerol 3-phosphate | cytosol | - | g.239847.CDS.2589 or g.239847.CDS.2974 | -
DASYN180: CDP-diacylglycerol synthetase (n-C18:0) | H+ + 1,2-dioctadecanoyl-sn-glycerol 3-phosphate + CTP -> Diphosphate + CDP-1,2-dioctadecanoylglycerol | cytosol | 2.7.7.41 | g.239847.CDS.1954 | -
PGSA180: Phosphatidylglycerol synthase (n-C18:0) | CDP-1,2-dioctadecanoylglycerol + Glycerol 3-phosphate -> H+ + CMP + Phosphatidylglycerophosphate (dioctadecanoyl, n-C18:0) | cytosol | 2.7.8.5 | g.239847.CDS.1102 | -
PGPP180: phosphatidylglycerol phosphate phosphatase (n-C18:0) | H2O + Phosphatidylglycerophosphate (dioctadecanoyl, n-C18:0) -> phosphate + Phosphatidylglycerol (dioctadecanoyl, n-C18:0) | cytosol | 3.1.3.27 | unknown gene | -
CLPNS180: stearoyl-cardiolipin synthase | 2 Phosphatidylglycerol (dioctadecanoyl, n-C18:0) <-> Glycerol + cardiolipin (tetraoctadecanoyl, n-C18:0) | cytosol | - | g.239847.CDS.1191 | -
CLPNS140: myristoyl-cardiolipin synthase | 2 Phosphatidylglycerol (ditetradecanoyl, n-C14:0) <-> Glycerol + cardiolipin (tetratetradecanoyl, n-C14:0) | cytosol | - | g.239847.CDS.1191 | -
CLPNS160: palmitoyl-cardiolipin synthase | 2 Phosphatidylglycerol (dihexadecanoyl, n-C16:0) <-> Glycerol + cardiolipin (tetrahexadecanoyl, n-C16:0) | cytosol | - | g.239847.CDS.1191 | -
CLPNSAI15: anteisopentadecanoyl-cardiolipin synthase | 2 Phosphatidylglycerol (12-methyl-tetradecanoyl, anteiso-C15) <-> Glycerol + cardiolipin (12-methyl-tetradecanoyl, anteiso-C15) | cytosol | - | g.239847.CDS.1191 | -
CLPNSAI17: anteisoheptadecanoyl-cardiolipin synthase | 2 Phosphatidylglycerol (14-methyl-hexadecanoyl, anteiso-C17) <-> Glycerol + cardiolipin (14-methyl-hexadecanoyl, anteiso-C17) | cytosol | - | g.239847.CDS.1191 | -
CLPNSI14: isotetradecanoyl-cardiolipin synthase | 2 Phosphatidylglycerol (12-methyltridecanoyl, iso-C14) <-> Glycerol + cardiolipin (12-methyl-tridecanoyl, iso-C14) | cytosol | - | g.239847.CDS.1191 | -
CLPNSI15: isopentadecanoyl-cardiolipin synthase | 2 Phosphatidylglycerol (13-methyltetradecanoyl, iso-C15) <-> Glycerol + cardiolipin (13-methyl-tetradecanoyl, iso-C15) | cytosol | - | g.239847.CDS.1191 | -
CLPNSI16: isohexadecanoyl-cardiolipin synthase | 2 Phosphatidylglycerol (14-methylpentadecanoyl, iso-C16) <-> Glycerol + cardiolipin (14-methyl-pentadecanoyl, iso-C16) | cytosol | - | g.239847.CDS.1191 | -
CLPNSI17: isoheptadecanoyl-cardiolipin synthase | 2 Phosphatidylglycerol (15-methyl-hexadecanoyl, iso-C17) <-> Glycerol + cardiolipin (15-methyl-hexadecanoyl, iso-C17) | cytosol | - | g.239847.CDS.1191 | -
GLYCDx: Glycerol dehydrogenase | NAD+ + Glycerol -> H+ + NADH + glycerone | cytosol | 1.1.1.6 | g.239847.CDS.1412 or g.239847.CDS.1412 | -
GLYK: glycerol kinase | ATP + Glycerol -> H+ + ADP + Glycerol 3-phosphate | cytosol | 2.7.1.30 | g.239847.CDS.3366 | -
G3PAT120: glycerol-3-phosphate acyltransferase (C12:0) | Dodecanoyl-ACP (n-C12:0ACP) + Glycerol 3-phosphate -> acyl carrier protein + 1-acyl-sn-glycerol 3-phosphate(2-) | cytosol | 2.3.1.15 | (g.239847.CDS.892 or g.239847.CDS.1060) and (g.239847.CDS.1285 or g.239847.CDS.1228) | -
AGPAT120: 1-tetradecanoyl-sn-glycerol 3-phosphate O-acyltransferase (n-C12:0) | Dodecanoyl-ACP (n-C12:0ACP) + 1-acyl-sn-glycerol 3-phosphate(2-) -> acyl carrier protein + 1,2-didodecanoyl-sn-glycerol 3-phosphate | cytosol | 2.3.1.51 | g.239847.CDS.2589 or g.239847.CDS.2974 | -
DASYN120: CDP-diacylglycerol synthetase (n-C12:0) | H+ + 1,2-didodecanoyl-sn-glycerol 3-phosphate + CTP -> Diphosphate + CDP-1,2-didodecanoylglycerol | cytosol | 2.7.7.41 | g.239847.CDS.1954 | -
PGSA120: Phosphatidylglycerol synthase (n-C12:0) | CDP-1,2-didodecanoylglycerol + Glycerol 3-phosphate -> H+ + CMP + Phosphatidylglycerophosphate (didodecanoyl, n-C12:0) | cytosol | 2.7.8.5 | g.239847.CDS.1102 | -
PSSA120: Phosphatidylserine syntase (n-C12:0) | L-serine + CDP-1,2-didodecanoylglycerol -> H+ + CMP + phosphatidylserine (didodecanoyl, n-C12:0) | cytosol | 2.7.8.8 | g.239847.CDS.2573 | -
PSD120: Phosphatidylserine decarboxylase (n-C12:0) | H+ + phosphatidylserine (didodecanoyl, n-C12:0) -> CO2 + phosphatidylethanolamine (didodecanoyl, n-C12:0) | cytosol | 4.1.1.65 | g.239847.CDS.2524 | -
LPLIPAL1A120: Lysophospholipase L1 (2-acylglycerophosphotidate, n-C12:0) | H2O + 1-acyl-sn-glycerol 3-phosphate(2-) -> H+ + laurate + Glycerol 3-phosphate | cytosol | - | g.239847.CDS.1273 | -
G3PAT140: glycerol-3-phosphate acyltransferase (C14:0) | Myristoyl-ACP (n-C14:0ACP) + Glycerol 3-phosphate -> acyl carrier protein + 1-tetradecanoyl-sn-glycerol 3-phosphate | cytosol | 2.3.1.15 | (g.239847.CDS.1228 or g.239847.CDS.1285) and (g.239847.CDS.1060 or g.239847.CDS.892) | -
AGPAT140: 1-tetradecanoyl-sn-glycerol 3-phosphate O-acyltransferase (n-C14:0) | Myristoyl-ACP (n-C14:0ACP) + 1-tetradecanoyl-sn-glycerol 3-phosphate -> acyl carrier protein + 1,2-ditetradecanoyl-sn-glycerol 3-phosphate | cytosol | 2.3.1.51 | g.239847.CDS.2589 or g.239847.CDS.2974 | -
LPLIPAL1A140: Lysophospholipase L1 (2-acylglycerophosphotidate, n-C14:0) | H2O + 1-tetradecanoyl-sn-glycerol 3-phosphate -> H+ + tetradecanoate (n-C14:0) + Glycerol 3-phosphate | cytosol | - | g.239847.CDS.1273 | -
G3PAT141: glycerol-3-phosphate acyltransferase (C14:1) | cis-tetradec-7-enoyl-[acyl-carrier protein] (n-C14:1) + Glycerol 3-phosphate -> acyl carrier protein + 1-tetradec-7-enoyl-sn-glycerol 3-phosphate | cytosol | 2.3.1.15 | (g.239847.CDS.1228 or g.239847.CDS.1285) and (g.239847.CDS.892 or g.239847.CDS.1060) | -
AGPAT141: 1-tetradec-7-enoyl-sn-glycerol 3-phosphate O-acyltransferase (n-C14:1) | cis-tetradec-7-enoyl-[acyl-carrier protein] (n-C14:1) + 1-tetradec-7-enoyl-sn-glycerol 3-phosphate -> acyl carrier protein + 1,2-ditetradec-7-enoyl-sn-glycerol 3-phosphate | cytosol | 2.3.1.51 | g.239847.CDS.2589 or g.239847.CDS.2974 | -
DASYN141: CDP-diacylglycerol synthetase (n-C14:1) | H+ + 1,2-ditetradec-7-enoyl-sn-glycerol 3-phosphate + CTP -> Diphosphate + CDP-1,2-ditetradec-7-enoylglycerol | cytosol | 2.7.7.41 | g.239847.CDS.1954 | -
PGSA141: Phosphatidylglycerol synthase (n-C14:1) | CDP-1,2-ditetradec-7-enoylglycerol + Glycerol 3-phosphate -> H+ + CMP + Phosphatidylglycerophosphate (ditetradec-7-enoyl, n-C14:1) | cytosol | - | g.239847.CDS.1102 | -
PSSA141: Phosphatidylserine syntase (n-C14:1) | L-serine + CDP-1,2-ditetradec-7-enoylglycerol -> H+ + CMP + phosphatidylserine (ditetradec-7-enoyl, n-C14:1) | cytosol | - | g.239847.CDS.2573 | -
PSD141: Phosphatidylserine decarboxylase (n-C14:1) | H+ + phosphatidylserine (ditetradec-7-enoyl, n-C14:1) -> CO2 + phosphatidylethanolamine (ditetradec-7-enoyl, n-C14:1) | cytosol | - | g.239847.CDS.2524 | -
LPLIPAL1A141: Lysophospholipase L1 (2-acylglycerophosphotidate, n-C14:1) | H2O + 1-tetradec-7-enoyl-sn-glycerol 3-phosphate -> H+ + Glycerol 3-phosphate + tetradecenoate (n-C14:1) | cytosol | - | g.239847.CDS.1273 | -
G3PAT160: glycerol-3-phosphate acyltransferase (C16:0) | Palmitoyl-ACP (n-C16:0ACP) + Glycerol 3-phosphate -> acyl carrier protein + 1-hexadecanoyl-sn-glycerol 3-phosphate | cytosol | 2.3.1.15 | (g.239847.CDS.1285 or g.239847.CDS.1228) and (g.239847.CDS.892 or g.239847.CDS.1060) | -
ACOAAGPAT160: palmitoyl-1-acylglycerol-3-phosphate O-acyltransferase | Palmitoyl-CoA (n-C16:0CoA) + 1-hexadecanoyl-sn-glycerol 3-phosphate -> CoA + 1,2-dihexadecanoyl-sn-glycerol 3-phosphate | cytosol | - | g.239847.CDS.2589 or g.239847.CDS.2974 | -
DASYN160: CDP-diacylglycerol synthetase (n-C16:0) | H+ + 1,2-dihexadecanoyl-sn-glycerol 3-phosphate + CTP -> Diphosphate + CDP-1,2-dihexadecanoylglycerol | cytosol | 2.7.7.41 | g.239847.CDS.1954 | -
PGSA160: Phosphatidylglycerol synthase (n-C16:0) | CDP-1,2-dihexadecanoylglycerol + Glycerol 3-phosphate -> H+ + CMP + Phosphatidylglycerophosphate (dihexadecanoyl, n-C16:0) | cytosol | 2.7.8.5 | g.239847.CDS.1102 | -
PSSA160: Phosphatidylserine syntase (n-C16:0) | L-serine + CDP-1,2-dihexadecanoylglycerol -> H+ + CMP + phosphatidylserine (dihexadecanoyl, n-C16:0) | cytosol | 2.7.8.8 | g.239847.CDS.2573 | -
PSD160: Phosphatidylserine decarboxylase (n-C16:0) | H+ + phosphatidylserine (dihexadecanoyl, n-C16:0) -> CO2 + phosphatidylethanolamine (dihexadecanoyl, n-C16:0) | cytosol | 4.1.1.65 | g.239847.CDS.2524 | -
AGPAT160: 1-hexadecanoyl-sn-glycerol 3-phosphate O-acyltransferase (n-C16:0) | Palmitoyl-ACP (n-C16:0ACP) + 1-hexadecanoyl-sn-glycerol 3-phosphate -> acyl carrier protein + 1,2-dihexadecanoyl-sn-glycerol 3-phosphate | cytosol | 2.3.1.51 | g.239847.CDS.2589 or g.239847.CDS.2974 | -
LPLIPAL1A160: Lysophospholipase L1 (2-acylglycerophosphotidate, n-C16:0) | H2O + 1-hexadecanoyl-sn-glycerol 3-phosphate -> H+ + Hexadecanoate (n-C16:0) + Glycerol 3-phosphate | cytosol | - | g.239847.CDS.1273 | -
G3PAT161: glycerol-3-phosphate acyltransferase (C16:1) | cis-hexadec-9-enoyl-[acyl-carrier protein] (n-C16:1) + Glycerol 3-phosphate -> acyl carrier protein + 1-hexadec-9-enoyl-sn-glycerol 3-phosphate | cytosol | 2.3.1.15 | (g.239847.CDS.892 or g.239847.CDS.1060) and (g.239847.CDS.1285 or g.239847.CDS.1228) | -
AGPAT161: 1-hexadec-7-enoyl-sn-glycerol 3-phosphate O-acyltransferase (n-C16:1) | cis-hexadec-9-enoyl-[acyl-carrier protein] (n-C16:1) + 1-hexadec-9-enoyl-sn-glycerol 3-phosphate -> acyl carrier protein + 1,2-dihexadec-9-enoyl-sn-glycerol 3-phosphate | cytosol | 2.3.1.51 | g.239847.CDS.2974 or g.239847.CDS.2589 | -
DASYN161: CDP-diacylglycerol synthetase (n-C16:1) | H+ + 1,2-dihexadec-9-enoyl-sn-glycerol 3-phosphate + CTP -> Diphosphate + CDP-1,2-dihexadec-9-enoylglycerol | cytosol | 2.7.7.41 | g.239847.CDS.1954 | -
PGSA161: Phosphatidylglycerol synthase (n-C16:1) | CDP-1,2-dihexadec-9-enoylglycerol + Glycerol 3-phosphate -> H+ + CMP + Phosphatidylglycerophosphate (dihexadec-9-enoyl, n-C16:1) | cytosol | 2.7.8.5 | g.239847.CDS.1102 | -
PSSA161: Phosphatidylserine syntase (n-C16:1) | L-serine + CDP-1,2-dihexadec-9-enoylglycerol -> H+ + CMP + phosphatidylserine (dihexadec-9-enoyl, n-C16:1) | cytosol | 2.7.8.8 | g.239847.CDS.2573 | -
PSD161: Phosphatidylserine decarboxylase (n-C16:1) | H+ + phosphatidylserine (dihexadec-9-enoyl, n-C16:1) -> CO2 + phosphatidylethanolamine (dihexadec-9enoyl, n-C16:1) | cytosol | 4.1.1.65 | g.239847.CDS.2524 | -
LPLIPAL1A161: Lysophospholipase L1 (2-acylglycerophosphotidate, n-C16:1) | H2O + 1-hexadec-9-enoyl-sn-glycerol 3-phosphate -> H+ + Hexadecenoate (n-C16:1) + Glycerol 3-phosphate | cytosol | - | g.239847.CDS.1273 | -
G3PAT180: glycerol-3-phosphate acyltransferase (C18:0) | Octadecanoyl-ACP (n-C18:0ACP) + Glycerol 3-phosphate -> acyl carrier protein + 1-octadecanoyl-sn-glycerol 3-phosphate | cytosol | 2.3.1.15 | (g.239847.CDS.1060 or g.239847.CDS.892) and (g.239847.CDS.1228 or g.239847.CDS.1285) | -
AGPAT180: 1-octadecanoyl-sn-glycerol 3-phosphate O-acyltransferase (n-C18:0) | Octadecanoyl-ACP (n-C18:0ACP) + 1-octadecanoyl-sn-glycerol 3-phosphate -> acyl carrier protein + 1,2-dioctadecanoyl-sn-glycerol 3-phosphate | cytosol | 2.3.1.51 | g.239847.CDS.2589 or g.239847.CDS.2974 | -
PAPA180: Phosphatidate phosphatase (n-C18:0) | H2O + 1,2-dioctadecanoyl-sn-glycerol 3-phosphate -> 1,2-Diacyl-sn-glycerol (dioctadecanoyl, n-C18:0) + phosphate | cytosol | - | - | -
DAGK180: diacylglycerol kinase (n-C18:0) | 1,2-Diacyl-sn-glycerol (dioctadecanoyl, n-C18:0) + ATP -> H+ + ADP + 1,2-dioctadecanoyl-sn-glycerol 3-phosphate | cytosol | - | g.239847.CDS.2521 | -
LPLIPAL1A180: Lysophospholipase L1 (2-acylglycerophosphotidate, n-C18:0) | H2O + 1-octadecanoyl-sn-glycerol 3-phosphate -> H+ + octadecanoate (n-C18:0) + Glycerol 3-phosphate | cytosol | - | g.239847.CDS.1273 | -
G3PAT181: glycerol-3-phosphate acyltransferase (C18:1) | cis-octadec-11-enoyl-[acyl-carrier protein] (n-C18:1) + Glycerol 3-phosphate -> acyl carrier protein + 1-octadec-11-enoyl-sn-glycerol 3-phosphate | cytosol | 2.3.1.15 | (g.239847.CDS.1228 or g.239847.CDS.1285) and (g.239847.CDS.1060 or g.239847.CDS.892) | -
AGPAT181: 1-octadec-7-enoyl-sn-glycerol 3-phosphate O-acyltransferase (n-C18:1) | 1-octadec-11-enoyl-sn-glycerol 3-phosphate + cis-octadec-11-enoyl-[acyl-carrier protein] (n-C18:1) -> acyl carrier protein + 1,2-dioctadec-11-enoyl-sn-glycerol 3-phosphate | cytosol | 2.3.1.51 | g.239847.CDS.2589 or g.239847.CDS.2974 | -
DASYN181: CDP-diacylglycerol synthetase (n-C18:1) | H+ + 1,2-dioctadec-11-enoyl-sn-glycerol 3-phosphate + CTP -> Diphosphate + CDP-1,2-dioctadec-11-enoylglycerol | cytosol | 2.7.7.41 | g.239847.CDS.1954 | -
PGSA181: Phosphatidylglycerol synthase (n-C18:1) | CDP-1,2-dioctadec-11-enoylglycerol + Glycerol 3-phosphate -> H+ + CMP + Phosphatidylglycerophosphate (dioctadec-11-enoyl, n-C18:1) | cytosol | 2.7.8.5 | g.239847.CDS.1102 | -
PSSA181: Phosphatidylserine syntase (n-C18:1) | L-serine + CDP-1,2-dioctadec-11-enoylglycerol -> H+ + CMP + phosphatidylserine (dioctadec-11-enoyl, n-C18:1) | cytosol | 2.7.8.8 | g.239847.CDS.2573 | -
PSD181: Phosphatidylserine decarboxylase (n-C18:1) | H+ + phosphatidylserine (dioctadec-11-enoyl, n-C18:1) -> CO2 + phosphatidylethanolamine (dioctadec-11-enoyl, n-C18:1) | cytosol | 4.1.1.65 | g.239847.CDS.2524 | -
LPLIPAL1A181: Lysophospholipase L1 (2-acylglycerophosphotidate, n-C18:1) | H2O + 1-octadec-11-enoyl-sn-glycerol 3-phosphate -> H+ + octadecenoate (n-C18:1) + Glycerol 3-phosphate | cytosol | - | g.239847.CDS.1273 | -
G3PATAI15: anteisopentadecanoyl-glycerol-3-phosphate O-acyltransferase | H+ + fa4coa,Anteiso-C15:0 CoA Anteisopentadecanoyl-CoA + Glycerol 3-phosphate -> CoA + 1-anteisopentadecanoyl-sn-glycerol 3-phosphate (12-methyl-tetradecanoyl, anteiso-C15) | cytosol | - | (g.239847.CDS.1060 or g.239847.CDS.892) and (g.239847.CDS.1228 or g.239847.CDS.1285) | -
ACOAAGPATAI15: anteisopentadecanoyl-1-acylglycerol-3-phosphate O-acyltransferase | 1-anteisopentadecanoyl-sn-glycerol 3-phosphate (12-methyl-tetradecanoyl, anteiso-C15) + fa4coa,Anteiso-C15:0 CoA Anteisopentadecanoyl-CoA -> H+ + CoA + 1,2-dianteisopentadecanoyl-sn-glycerol 3-phosphate (12-methyl-tetradecanoyl, anteiso-C15) | cytosol | - | g.239847.CDS.2589 or g.239847.CDS.2974 | -
DASYNAI15: anteisopentadecanoyl-phosphatidate cytidylyltransferase | H+ + 1,2-dianteisopentadecanoyl-sn-glycerol 3-phosphate (12-methyl-tetradecanoyl, anteiso-C15) + CTP -> Diphosphate + CDP-1,2-dianteisopentadecanoylglycerol (12-methyl-tetradecanoyl, anteiso-C15) | cytosol | - | g.239847.CDS.1954 | -
PGSAAI15: anteisopentadecanoyl-CDPdiacylglycerolsn-glycerol-3-phosphate 3-phosphatidyltransferase | CDP-1,2-dianteisopentadecanoylglycerol (12-methyl-tetradecanoyl, anteiso-C15) + Glycerol 3-phosphate -> H+ + CMP + Phosphatidylglycerophosphate (12-methyl-tetradecanoyl, anteiso-C15) | cytosol | - | g.239847.CDS.1102 | -
PSSAAI15: anteisopentadecanoyl-CDPdiacylglycerol-serine O-phosphatidyltransferase | L-serine + CDP-1,2-dianteisopentadecanoylglycerol (12-methyl-tetradecanoyl, anteiso-C15) -> H+ + CMP + Phosphatidylserine (12-methyl-tetradecanoyl, anteiso-C15) | cytosol | - | g.239847.CDS.2573 | -
PSDAI15: anteisopentadecanoyl-phosphatidylserine decarboxylase | H+ + Phosphatidylserine (12-methyl-tetradecanoyl, anteiso-C15) -> CO2 + Phosphatidylethanolamine (12-methyl-tetradecanoyl, anteiso-C15) | cytosol | - | g.239847.CDS.2524 | -
G3PATAI17: anteisoheptadecanoyl-glycerol-3-phosphate O-acyltransferase | fa12coa,Anteiso-C17:0 CoA Anteisoheptadecanoyl-CoA + Glycerol 3-phosphate -> CoA + 1-anteisoheptadecanoyl-sn-glycerol 3-phosphate (14-methyl-hexadecanoyl, anteiso-C17) | cytosol | - | (g.239847.CDS.1285 or g.239847.CDS.1228) and (g.239847.CDS.1060 or g.239847.CDS.892) | -
ACOAAGPATAI17: anteisoheptadecanoyl-1-acylglycerol-3-phosphate O-acyltransferase | 1-anteisoheptadecanoyl-sn-glycerol 3-phosphate (14-methyl-hexadecanoyl, anteiso-C17) + fa12coa,Anteiso-C17:0 CoA Anteisoheptadecanoyl-CoA -> CoA + 1,2-dianteisoheptadecanoyl-sn-glycerol 3-phosphate (14-methyl-hexadecanoyl, anteiso-C17) | cytosol | - | g.239847.CDS.2974 or g.239847.CDS.2589 | -
DASYNAI17: anteisoheptadecanoyl-phosphatidate cytidylyltransferase | H+ + 1,2-dianteisoheptadecanoyl-sn-glycerol 3-phosphate (14-methyl-hexadecanoyl, anteiso-C17) + CTP -> Diphosphate + CDP-1,2-dianteisoheptadecanoylglycerol (14-methyl-hexadecanoyl, anteiso-C17) | cytosol | - | g.239847.CDS.1954 | -
PGSAAI17: anteisoheptadecanoyl-CDPdiacylglycerolsn-glycerol-3-phosphate 3-phosphatidyltransferase | CDP-1,2-dianteisoheptadecanoylglycerol (14-methyl-hexadecanoyl, anteiso-C17) + Glycerol 3-phosphate -> H+ + CMP + Phosphatidylglycerophosphate (14-methyl-hexadecanoyl, anteiso-C17) | cytosol | - | g.239847.CDS.1102 | -
PGPPAI17: anteisoheptadecanoyl-Phosphatidylglycerophosphate phosphohydrolase | H2O + Phosphatidylglycerophosphate (14-methyl-hexadecanoyl, anteiso-C17) -> phosphate + Phosphatidylglycerol (14-methyl-hexadecanoyl, anteiso-C17) | cytosol | - | unknown gene | -
PSSAAI17: anteisoheptadecanoyl-CDPdiacylglycerol-serine O-phosphatidyltransferase | L-serine + CDP-1,2-dianteisoheptadecanoylglycerol (14-methyl-hexadecanoyl, anteiso-C17) -> H+ + CMP + Phosphatidylserine (14-methyl-hexadecanoyl, anteiso-C17) | cytosol | - | g.239847.CDS.2573 | -
PSDAI17: anteisoheptadecanoyl-phosphatidylserine decarboxylase | H+ + Phosphatidylserine (14-methyl-hexadecanoyl, anteiso-C17) -> CO2 + Phosphatidylethanolamine (14-methyl-hexadecanoyl, anteiso-C17) | cytosol | - | g.239847.CDS.2524 | -
PAAI17P: anteisoheptadecanoyl-phosphatidic acid phosphatase | H2O + 1,2-dianteisoheptadecanoyl-sn-glycerol 3-phosphate (14-methyl-hexadecanoyl, anteiso-C17) -> phosphate + 1,2-Dianteisoheptadecanoyl-sn-glycerol | cytosol | - | - | -
AIHDUDPMG: anteisoheptadecanoyl-UDP-glucosyltransferase (monoglucosyl) | UDPglucose + 1,2-Dianteisoheptadecanoyl-sn-glycerol <-> H+ + UDP + Monoglucosyl-1,2 dianteisoheptadecanoylglycerol | cytosol | - | g.239847.CDS.2327 | -
AIHDUPDG: anteisoheptadecanoyl-UDP-glucosyltransferase (diglucosyl) | UDPglucose + Monoglucosyl-1,2 dianteisoheptadecanoylglycerol <-> H+ + UDP + Diglucosyl-1,2 dianteisoheptadecanoylglycerol | cytosol | - | g.239847.CDS.2327 | -